AGORA2 Lachnoclostridium nov ERR1022387: Glyoxylate and dicarboxylate metabolism
Organism: Lachnoclostridium nov ERR1022387
6 reactions and 10 genes.
Reactions are grouped by the subsystem they have in other AGORA2 strains.

- 3-hydroxypyruvate <=> 2-Hydroxy-3-oxopropanoate in the cytoplasm. hydroxypyruvate isomerase (EC 5.3.1.22), encoded by ERR1022387.contigs.RAST.CDS.1276. MetaNetX MNXR3014.
- 2-Hydroxy-3-oxopropanoate + H+ + NADH => D-glycerate + NAD+ in the cytoplasm. tartronate semialdehyde reductase irreversible, encoded by ERR1022387.contigs.RAST.CDS.1956.
- 2-Hydroxy-3-oxopropanoate + H+ + NADPH <=> D-glycerate + NADP+ in the cytoplasm. tartronate semialdehyde reductase, NADP (EC 1.1.1.60), encoded by ERR1022387.contigs.RAST.CDS.1956. MetaNetX MNXR6034.
- H+ + (S)-lactaldehyde + NADH <=> (S)-propane-1,2-diol + NAD+ in the cytoplasm. lacaldehyde reductase (S-propane-1,2-diol forming) (EC 1.1.1.77), encoded by ERR1022387.contigs.RAST.CDS.664. Rhea 15936; KEGG R02258; MetaNetX MNXR95714.
- 2-phosphonatoglycolate(3-) + H2O => glycolate + phosphate in the cytoplasm. Phosphoglycolate Phosphatase (EC 3.1.3.18), encoded by ERR1022387.contigs.RAST.CDS.1531 or ERR1022387.contigs.RAST.CDS.899 or ERR1022387.contigs.RAST.CDS.2429. MetaNetX MNXR4193.
- L-tartrate => H2O + Oxaloacetate in the cytoplasm. L(+)-tartrate dehydratase (EC 4.2.1.32), encoded by ERR1022387.contigs.RAST.CDS.855 or ERR1022387.contigs.RAST.CDS.223 or ERR1022387.contigs.RAST.CDS.854 or ERR1022387.contigs.RAST.CDS.224. MetaNetX MNXR8544.

Genes: ERR1022387.contigs.RAST.CDS.1276, ERR1022387.contigs.RAST.CDS.664, ERR1022387.contigs.RAST.CDS.1531, ERR1022387.contigs.RAST.CDS.899, ERR1022387.contigs.RAST.CDS.2429, ERR1022387.contigs.RAST.CDS.855, ERR1022387.contigs.RAST.CDS.223, ERR1022387.contigs.RAST.CDS.854, ERR1022387.contigs.RAST.CDS.224, ERR1022387.contigs.RAST.CDS.1956